One subsystem of Streptococcus_SEED_model (SizheQiu/MetaStLbCom), a genome-scale metabolic model of an organism or community that the file does not name: 19 reactions and 28 genes.
The model file names no subsystems; reactions are grouped by the subsystem or pathway that their identifiers have in BiGG, VMH, KEGG or MetaCyc, so a group may be only a fragment of its pathway.

1. ATP:L-aspartate 4-phosphotransferase, EC 2.7.2.4
   ATP + L-Aspartate <=> ADP + 4-Phospho-L-aspartate  (cytosol_0)
   Genes: s1_NODE_1_length_157341_cov_1174.456920_7

2. L-Aspartate-4-semialdehyde:NADP+ oxidoreductase (phosphorylating), EC 1.2.1.11
   NADPH + H+ + 4-Phospho-L-aspartate => NADP + Phosphate + L-Aspartate4-semialdehyde  (cytosol_0)
   Genes: s1_NODE_17_length_39562_cov_878.480866_35 or s1_NODE_17_length_39562_cov_878.480866_35

3. L-Homoserine:NAD+ oxidoreductase, EC 1.1.1.3
   NAD + L-Homoserine <=> NADH + H+ + L-Aspartate4-semialdehyde  (cytosol_0)
   Genes: s1_NODE_4_length_82091_cov_949.544024_62 or s1_NODE_4_length_82091_cov_949.544024_62

4. L-Homoserine:NADP+ oxidoreductase, EC 1.1.1.3
   NADP + L-Homoserine <=> NADPH + H+ + L-Aspartate4-semialdehyde  (cytosol_0)
   Genes: s1_NODE_4_length_82091_cov_949.544024_62 or s1_NODE_4_length_82091_cov_949.544024_62

5. ATP:(R)-glycerate 3-phosphotransferase, EC 2.7.1.31
   ATP + Glycerate <=> ADP + H+ + 3-Phosphoglycerate  (cytosol_0)
   Genes: s1_NODE_5_length_70596_cov_905.489057_55 or s1_NODE_17_length_39562_cov_878.480866_22

6. 3-Phospho-D-glycerate:NAD+ 2-oxidoreductase, EC 1.1.1.95
   NAD + 3-Phosphoglycerate <=> NADH + H+ + 3-Phosphonooxypyruvate  (cytosol_0)
   Genes: s1_NODE_8_length_62238_cov_927.762699_47

7. 3-Phosphoserine:2-oxoglutarate aminotransferase, EC 2.6.1.52
   2-Oxoglutarate + phosphoserine <=> L-Glutamate + 3-Phosphonooxypyruvate  (cytosol_0)
   Genes: s1_NODE_8_length_62238_cov_927.762699_45

8. ATP:L-homoserine O-phosphotransferase, EC 2.7.1.39
   ATP + L-Homoserine <=> ADP + H+ + O-Phospho-L-homoserine  (cytosol_0)
   Genes: s1_NODE_4_length_82091_cov_949.544024_61

9. O phospho L homoserine phosphate lyase adding waterL threonine forming, EC 4.2.3.1, 4.2.99.2
   H2O + O-Phospho-L-homoserine => Phosphate + L-Threonine  (cytosol_0)
   Genes: s1_NODE_14_length_40635_cov_1159.375579_17

10. L threonine ammonia lyase 2 oxobutanoate forming, EC 4.3.1.19
   L-Threonine => NH3 + 2-Oxobutyrate  (cytosol_0)
   Genes: s1_NODE_1_length_157341_cov_1174.456920_43

11. O phospho L serine phosphohydrolase, EC 3.1.3.3
   H2O + phosphoserine => Phosphate + L-Serine  (cytosol_0)
   Genes: s2_NODE_3_length_76878_cov_1078.766572_27

12. L-serine ammonia-lyase, EC 4.2.1.13, 4.3.1.17, 4.3.1.19
   L-Serine => NH3 + Pyruvate  (cytosol_0)
   Genes: s1_NODE_45_length_15175_cov_724.974964_7 and s1_NODE_45_length_15175_cov_724.974964_6

13. 5,10-Methylenetetrahydrofolate:glycine hydroxymethyltransferase, EC 2.1.2.1
   H2O + Glycine + 5-10-Methylenetetrahydrofolate <=> L-Serine + Tetrahydrofolate  (cytosol_0)
   Genes: s1_NODE_10_length_49756_cov_874.845448_38

14. L serine hydro lyase adding hydrogen sulfide L cysteine forming, EC 4.2.1.22
   L-Serine + H+ + H2S <=> H2O + L-Cysteine  (cytosol_0)
   Genes: s2_NODE_118_length_799_cov_1.617729_1

15. L serine hydro lyase adding 1 C indol 3 ylglycerol 3 phosphate L tryptophan and glyceraldehyde 3 phosphate forming, EC 4.2.1.20
   L-Serine + Indoleglycerol phosphate => H2O + L-Tryptophan + Glyceraldehyde3-phosphate  (cytosol_0)
   Genes: s1_NODE_22_length_33220_cov_975.642465_15 and (s1_NODE_22_length_33220_cov_975.642465_17 or s1_NODE_22_length_33220_cov_975.642465_16)

16. S aminomethyldihydrolipoylprotein 6S tetrahydrofolate aminomethyltransferase ammonia forming, EC 2.1.2.10
   Tetrahydrofolate + S-Aminomethyldihydrolipoylprotein => NH3 + 5-10-Methylenetetrahydrofolate + Dihydrolipolprotein  (cytosol_0)
   Genes: s1_NODE_44_length_15349_cov_1605.284377_3

17. rxn12191, EC 1.1.1.-, 1.1.1.1
   NADP + Choline <=> NADPH + H+ + Betaine aldehyde  (cytosol_0)
   Genes: s3_k141_1750_47 or s2_NODE_13_length_45296_cov_943.637585_34 or s1_NODE_32_length_26737_cov_698.746737_6 or s1_NODE_13_length_44226_cov_737.339985_42 or s1_NODE_13_length_44226_cov_737.339985_43 or s1_NODE_14_length_40635_cov_1159.375579_15 or s1_NODE_14_length_40635_cov_1159.375579_13 or s1_NODE_14_length_40635_cov_1159.375579_11

18. choline dehydrogenase, EC 1.1.1.1
   NAD + Choline <=> NADH + H+ + Betaine aldehyde  (cytosol_0)
   Genes: s3_k141_1750_47 or s2_NODE_13_length_45296_cov_943.637585_34 or s1_NODE_13_length_44226_cov_737.339985_42 or s1_NODE_32_length_26737_cov_698.746737_6 or s1_NODE_13_length_44226_cov_737.339985_43 or s1_NODE_14_length_40635_cov_1159.375579_15 or s1_NODE_14_length_40635_cov_1159.375579_13 or s1_NODE_14_length_40635_cov_1159.375579_11

19. L cystathionine cysteine lyase deaminating 2 oxobutanoate forming, EC 4.4.1.1
   H2O + Cystathionine => NH3 + L-Cysteine + 2-Oxobutyrate  (cytosol_0)
   Genes: s1_NODE_131_length_542_cov_1.591398_1

Subsystem: Glycine, serine and threonine metabolism